unknown_taxon_SEED_model (freiburgermsu/CommScores): Pentose and glucuronate interconversions
Organism: an organism or community that the file does not name
4 reactions and 12 genes.
The model file names no subsystems; reactions are grouped by the subsystem or pathway that their identifiers have in BiGG, VMH, KEGG or MetaCyc, so a group may be only a fragment of its pathway.

reaction | equation | compartment | EC | gene rule | PMID
rxn00213_c0: UTP:alpha-D-glucose-1-phosphate uridylyltransferase | UTP + Glucose-1-phosphate => PPi + UDP-glucose | cytosol | 2.7.7.9 | PP_S15_assembly.RAST.CDS.4848 or PP_S15_assembly.RAST.CDS.4848_mRNA | -
rxn00211_c0: UDP glucose NAD plus 6 oxidoreductase | H2O + 2 NAD + UDP-glucose <=> 2 NADH + 3 H+ + UDPglucuronate | cytosol | 1.1.1.22 | PP_S15_assembly.RAST.CDS.3328 or PP_S15_assembly.RAST.CDS.3328_mRNA | -
rxn00196_c0: 2,5-dioxopentanoate:NADP+ 5-oxidoreductase | H2O + NADP + 2,5-Dioxopentanoate => NADPH + 2-Oxoglutarate + 2 H+ | cytosol | 1.2.1.26, 1.2.1.3 | PP_S15_assembly.RAST.CDS.214 or PP_S15_assembly.RAST.CDS.214_mRNA or PP_S15_assembly.RAST.CDS.2273 or PP_S15_assembly.RAST.CDS.2273_mRNA or PP_S15_assembly.RAST.CDS.5621 or PP_S15_assembly.RAST.CDS.5621_mRNA | -
rxn01122_c0: D altronate hydro lyase 2 dehydro 3 deoxy D gluconate forming | D-Altronate => H2O + 2-keto-3-deoxygluconate | cytosol | 4.2.1.7 | PP_S15_assembly.RAST.CDS.136 or PP_S15_assembly.RAST.CDS.136_mRNA | -

Genes: PP_S15_assembly.RAST.CDS.3328, PP_S15_assembly.RAST.CDS.3328_mRNA, PP_S15_assembly.RAST.CDS.4848, PP_S15_assembly.RAST.CDS.4848_mRNA, PP_S15_assembly.RAST.CDS.214, PP_S15_assembly.RAST.CDS.214_mRNA, PP_S15_assembly.RAST.CDS.2273, PP_S15_assembly.RAST.CDS.2273_mRNA, PP_S15_assembly.RAST.CDS.5621, PP_S15_assembly.RAST.CDS.5621_mRNA, PP_S15_assembly.RAST.CDS.136, PP_S15_assembly.RAST.CDS.136_mRNA